Thermotoga maritima MSB8_GCF_000008545.1.seed (wupeng1998/PEAR): Glycolysis / Gluconeogenesis
Organism: Thermotoga maritima MSB8
12 reactions and 15 genes.
The model file names no subsystems; reactions are grouped by the subsystem or pathway that their identifiers have in BiGG, VMH, KEGG or MetaCyc, so a group may be only a fragment of its pathway.

1. beta-D-Glucose 6-phosphate ketol-isomerase, EC 5.3.1.9
   beta-D-Glucose 6-phosphate ⇌ D-fructose-6-phosphate  (cytosol)
   Genes: WP_004081585.1

2. (S)-Lactate:NAD+ oxidoreductase, EC 1.1.1.27
   NAD + L-Lactate ⇌ NADH + Pyruvate + H+  (cytosol)
   Genes: WP_004082418.1

3. ATP:pyruvate 2-O-phosphotransferase, EC 2.7.1.40
   ATP + Pyruvate → ADP + Phosphoenolpyruvate + H+  (cytosol)
   Genes: WP_008193903.1

4. 2-phospho-D-glycerate hydro-lyase (phosphoenolpyruvate-forming), EC 4.2.1.11
   2-Phospho-D-glycerate ⇌ H2O + Phosphoenolpyruvate  (cytosol)
   Genes: WP_004080719.1

5. pyruvate:thiamin diphosphate acetaldehydetransferase (decarboxylating), EC 1.2.4.1, 2.2.1.6, 4.1.1.1
   Pyruvate + TPP + H+ → CO2 + 2-Hydroxyethyl-ThPP  (cytosol)
   Genes: WP_004081340.1 and WP_227738442.1

6. pyruvate:ferredoxin 2-oxidoreductase (CoA-acetylating), EC 1.2.7.-, 1.2.7.1
   CoA + Pyruvate + 2 Oxidizedferredoxin → CO2 + Acetyl-CoA + H+ + 2 Reducedferredoxin  (cytosol)
   Genes: WP_004082458.1 or WP_004082462.1 or WP_004082460.1 or WP_004082456.1

7. 2-Phospho-D-glycerate 2,3-phosphomutase, EC 5.4.2.1, 5.4.2.11, 5.4.2.12
   2-Phospho-D-glycerate ⇌ 3-Phosphoglycerate  (cytosol)
   Genes: WP_004082320.1 or WP_004081572.1

8. ATP:3-phospho-D-glycerate 1-phosphotransferase, EC 2.7.2.3
   ATP + 3-Phosphoglycerate ⇌ ADP + 1,3-Bisphospho-D-glycerate  (cytosol)
   Genes: WP_004081072.1

9. D-Glyceraldehyde-3-phosphate:NAD+ oxidoreductase(phosphorylating), EC 1.2.1.12, 1.2.1.59
   NAD + Phosphate + Glyceraldehyde3-phosphate ⇌ NADH + H+ + 1,3-Bisphospho-D-glycerate  (cytosol)
   Genes: WP_004081074.1

10. Ethanol:NAD+ oxidoreductase, EC 1.1.1.1, 1.1.1.71
   NAD + Ethanol ⇌ NADH + H+ + Acetaldehyde  (cytosol)
   Genes: WP_004080642.1

11. Acetate:CoA ligase (ADP-forming), EC 6.2.1.13
   ATP + CoA + Acetate → ADP + Phosphate + Acetyl-CoA  (cytosol)

12. D-glyceraldehyde-3-phosphate aldose-ketose-isomerase, EC 5.3.1.1
   Glycerone-phosphate → Glyceraldehyde3-phosphate  (cytosol)